Cardiolipin Biosynthesis CL(16:1(9Z)/18:1(9Z)/22:6(4Z,7Z,10Z,13Z,16Z,19Z)/22:6(4Z,7Z,10Z,13Z,16Z,19Z)) (SMP0027733, PW028610)

Organism: Homo sapiens
Category: Metabolic

Steps:
1. NADH + Dihydroxyacetone phosphate + Hydrogen Ion => NAD + Glycerol 3-phosphate; catalysed by Glycerol-3-phosphate dehydrogenase [NAD(+)], cytoplasmic (GPD1)
2. Palmitoleyl-CoA + Glycerol 3-phosphate => Coenzyme A + LPA(16:1(9Z)/0:0); catalysed by Glycerol-3-phosphate acyltransferase 1, mitochondrial (GPAM)
3. LPA(16:1(9Z)/0:0) + Oleoyl-CoA => PA(16:1(9Z)/18:1(9Z)) + Coenzyme A; catalysed by 1-acyl-sn-glycerol-3-phosphate acyltransferase epsilon (AGPAT5)
4. PA(16:1(9Z)/18:1(9Z)) + Cytidine triphosphate => Pyrophosphate + CDP-DG(16:1(9Z)/18:1(9Z)); catalysed by Phosphatidate cytidylyltransferase 2 (CDS2); EC 2.7.7.41
5. Glycerol 3-phosphate + CDP-DG(16:1(9Z)/18:1(9Z)) => Cytidine monophosphate + PGP(16:1(9Z)/18:1(9Z)); catalysed by CDP-diacylglycerol--glycerol-3-phosphate 3-phosphatidyltransferase, mitochondrial (PGS1); EC 2.7.8.5
6. Water + PGP(16:1(9Z)/18:1(9Z)) => PG(16:1(9Z)/18:1(9Z)) + Phosphate; catalysed by Phosphatidylglycerophosphatase and protein-tyrosine phosphatase 1 (PTPMT1)
7. PG(16:1(9Z)/18:1(9Z)) + CDP-DG(22:6(4Z,7Z,10Z,13Z,16Z,19Z)/22:6(4Z,7Z,10Z,13Z,16Z,19Z)) => Cytidine monophosphate + CL(16:1(9Z)/18:1(9Z)/22:6(4Z,7Z,10Z,13Z,16Z,19Z)/22:6(4Z,7Z,10Z,13Z,16Z,19Z)); catalysed by Cardiolipin synthase (CRLS1)

Linked pathways:
Glycolysis via Dihydroxyacetone phosphate

Proteins:
Phosphatidate cytidylyltransferase 2 (CDS2, O95674); Cardiolipin synthase (CRLS1, Q9UJA2); CDP-diacylglycerol--glycerol-3-phosphate 3-phosphatidyltransferase, mitochondrial (PGS1, Q32NB8); Glycerol-3-phosphate acyltransferase 1, mitochondrial (GPAM, Q9HCL2); Glycerol-3-phosphate dehydrogenase [NAD(+)], cytoplasmic (GPD1, P21695); Phosphatidylglycerophosphatase and protein-tyrosine phosphatase 1 (PTPMT1, Q8WUK0); 1-acyl-sn-glycerol-3-phosphate acyltransferase epsilon (AGPAT5, Q9NUQ2)

Metabolites:
CDP-DG(16:1(9Z)/18:1(9Z)); CDP-DG(22:6(4Z,7Z,10Z,13Z,16Z,19Z)/22:6(4Z,7Z,10Z,13Z,16Z,19Z)); CL(16:1(9Z)/18:1(9Z)/22:6(4Z,7Z,10Z,13Z,16Z,19Z)/22:6(4Z,7Z,10Z,13Z,16Z,19Z)); Coenzyme A; Cytidine monophosphate; Cytidine triphosphate; Dihydroxyacetone phosphate; Glycerol 3-phosphate; Hydrogen Ion; LPA(16:1(9Z)/0:0); NAD; NADH; Oleoyl-CoA; PA(16:1(9Z)/18:1(9Z)); PG(16:1(9Z)/18:1(9Z)); PGP(16:1(9Z)/18:1(9Z)); Palmitoleyl-CoA; Phosphate; Pyrophosphate; Water

Description:
Cardiolipin (CL) is an important component of the inner mitochondrial membrane where it constitutes about 20% of the total lipid composition. It is essential for the optimal function of numerous enzymes that are involved in mitochondrial energy metabolism. (Wikipedia) Cardiolipin biosynthesis occurs mainly in the mitochondria, but there also exists an alternative synthesis route for CDP-diacylglycerol that takes place in the endoplasmic reticulum. This second route may supplement this pathway. All membrane-localized enzymes are coloured dark green in the image. First, dihydroxyacetone phosphate (or glycerone phosphate) from glycolysis is used by the cytosolic enzyme glycerol-3-phosphate dehydrogenase [NAD(+)] to synthesize sn-glycerol 3-phosphate. Second, the mitochondrial outer membrane enzyme glycerol-3-phosphate acyltransferase esterifies an acyl-group to the sn-1 position of sn-glycerol 3-phosphate to form 1-acyl-sn-glycerol 3-phosphate (lysophosphatidic acid or LPA). Third, the enzyme 1-acyl-sn-glycerol-3-phosphate acyltransferase converts LPA into phosphatidic acid (PA or 1,2-diacyl-sn-glycerol 3-phosphate) by esterifying an acyl-group to the sn-2 position of the glycerol backbone. PA is then transferred to the inner mitochondrial membrane to continue cardiolipin synthesis. Fourth, magnesium-dependent phosphatidate cytidylyltransferase catalyzes the conversion of PA into CDP-diacylglycerol. Fifth, CDP-diacylglycerol--glycerol-3-phosphate 3-phosphatidyltransferase synthesizes phosphatidylglycerophosphate (PGP). Sixth, phosphatidylglycerophosphatase and protein-tyrosine phosphatase dephosphorylates PGP to form phosphatidylglycerol (PG). Last, cardiolipin synthase catalyzes the synthesis of cardiolipin by transferring a phosphatidyl group from a second CDP-diacylglycerol to PG. It requires a divalent metal cation cofactor.

References:
PMID 16678169, PMID 21173190, PMID 22409430, PMID 18238778, PMID 16460752, PMID 24549054, PMID 7772607, PMID 14702039, PMID 17974005